Citrate cycle (TCA cycle) in Psychrobacter sp.
Subsystem of Psychrobacter_sp__S23_bc19__testmultiplegenomes_RAST_fbamodel_SEED_model (TheMEMOLab/SalmonMicrobialGenomeAtlas_SMGA), a genome-scale metabolic model of Psychrobacter sp.. It holds 11 reactions and 11 genes.
The model file names no subsystems; reactions are grouped by the subsystem or pathway that their identifiers have in BiGG, VMH, KEGG or MetaCyc, so a group may be only a fragment of its pathway.

1. (S)-malate:NAD+ oxidoreductase, EC 1.1.1.299, 1.1.1.37
   NAD + L-Malate <=> NADH + Oxaloacetate + H+  (cytosol_0)
   Genes: Psychrobacter_sp._S23_bc19__testmultiplegenomes.RAST.CDS.293

2. acetyl CoA oxaloacetate C acetyltransferase thioester hydrolysing, EC 2.3.3.1, 2.3.3.16, 2.3.3.3
   H2O + Acetyl-CoA + Oxaloacetate => CoA + H+ + Citrate  (cytosol_0)
   Genes: Psychrobacter_sp._S23_bc19__testmultiplegenomes.RAST.CDS.2733

3. citrate hydro lyase cis aconitate forming, EC 4.2.1.3, 4.2.1.4
   Citrate <=> H2O + cis-Aconitate  (cytosol_0)
   Genes: Psychrobacter_sp._S23_bc19__testmultiplegenomes.RAST.CDS.3006 or Psychrobacter_sp._S23_bc19__testmultiplegenomes.RAST.CDS.760

4. isocitrate hydro lyase cis aconitate forming, EC 4.2.1.3
   Isocitrate <=> H2O + cis-Aconitate  (cytosol_0)
   Genes: Psychrobacter_sp._S23_bc19__testmultiplegenomes.RAST.CDS.3006 or Psychrobacter_sp._S23_bc19__testmultiplegenomes.RAST.CDS.760

5. Succinate:CoA ligase (ADP-forming), EC 6.2.1.5
   ATP + CoA + Succinate <=> ADP + Phosphate + Succinyl-CoA  (cytosol_0)
   Genes: Psychrobacter_sp._S23_bc19__testmultiplegenomes.RAST.CDS.2724 and Psychrobacter_sp._S23_bc19__testmultiplegenomes.RAST.CDS.2723

6. succinyl-CoA:enzyme N6-(dihydrolipoyl)lysine S-succinyltransferase, EC 2.3.1.61
   Succinyl-CoA + Dihydrolipoamide <=> CoA + S-Succinyldihydrolipoamide  (cytosol_0)
   Genes: Psychrobacter_sp._S23_bc19__testmultiplegenomes.RAST.CDS.2726

7. 3-Carboxy-1-hydroxypropyl-ThPP:lipoamde, EC 1.2.4.2
   Lipoamide + 3-Carboxy-1-hydroxypropyl-ThPP <=> TPP + S-Succinyldihydrolipoamide  (cytosol_0)
   Genes: Psychrobacter_sp._S23_bc19__testmultiplegenomes.RAST.CDS.2727

8. 2-Oxoglutarate:Thiamin diphosphate 2-oxidoreductase(decarboxylating, EC 1.2.4.2
   2-Oxoglutarate + TPP + H+ => CO2 + 3-Carboxy-1-hydroxypropyl-ThPP  (cytosol_0)
   Genes: Psychrobacter_sp._S23_bc19__testmultiplegenomes.RAST.CDS.2727

9. S malate hydro lyase fumarate forming, EC 4.2.1.2
   L-Malate <=> H2O + Fumarate  (cytosol_0)
   Genes: Psychrobacter_sp._S23_bc19__testmultiplegenomes.RAST.CDS.478

10. Isocitrate:NADP+ oxidoreductase (decarboxylating), EC 1.1.1.42
   NADP + Isocitrate <=> NADPH + H+ + Oxalosuccinate  (cytosol_0)
   Genes: Psychrobacter_sp._S23_bc19__testmultiplegenomes.RAST.CDS.2451 or Psychrobacter_sp._S23_bc19__testmultiplegenomes.RAST.CDS.2450

11. oxalosuccinate carboxy lyase 2 oxoglutarate forming, EC 1.1.1.42, 4.1.1.-
   H+ + Oxalosuccinate => CO2 + 2-Oxoglutarate  (cytosol_0)
   Genes: Psychrobacter_sp._S23_bc19__testmultiplegenomes.RAST.CDS.2451 or Psychrobacter_sp._S23_bc19__testmultiplegenomes.RAST.CDS.2450